Biotin metabolism in Staphylococcus capitis QN1
Subsystem of AGORA 1.03 Staphylococcus capitis QN1, a genome-scale metabolic model of Staphylococcus capitis QN1. It holds 4 reactions and 6 genes.

1. biotin-[acetyl-CoA-carboxylase] ligase, irreversible
   Biotinyl-5-AMP + Diphosphate → ATP + Biotin + H+  (cytosol)
   Genes: g.25284.CDS.377

2. biotin-carboxyl-carrier-protein:carbon-dioxide ligase (ADP-forming)
   Holocarboxylase (biotin covalent bound to Lys residue of apoC) + ATP + Bicarbonate → ADP + Carboxybiotin-carboxyl-carrier protein + H+ + phosphate  (cytosol)
   Genes: (g.25284.CDS.375) and (g.25284.CDS.913) and (g.25284.CDS.322)

3. Biotinidase (Biotin), EC 3.5.1.12
   Biocytin + H2O → Biotin + L-lysinium(1+)  (cytosol)
   Genes: g.25284.CDS.1100

4. Biotin synthase, EC 2.8.1.6
   S-Adenosyl-L-methionine + Dethiobiotin + Sulfur → Biotin + 5-Deoxyadenosine + H+ + L-methionine  (cytosol)
   Genes: 1189311.3.peg.998

Genes: g.25284.CDS.377, g.25284.CDS.375, g.25284.CDS.913, g.25284.CDS.322, g.25284.CDS.1100, 1189311.3.peg.998